tryptoquialanine biosynthesis in an organism or community that the file does not name
Subsystem of metaCycRxns (SysBioChalmers/RAVEN), a genome-scale metabolic model of an organism or community that the file does not name. It holds 9 reactions.

reaction | equation | compartment | EC | gene rule | PMID
RXN-16583 | FQF + NADH-P-OR-NOP + O2 + 2 H+ → fumiquinazoline F-indoline-3'-ol + NAD(P)+ + H2O | several | - | - | 21299212
RXN-16585 | ATP + fumiquinazoline F-indoline-3'-ol + CPD-17882 + H2O → AMP + CPD-17883 + PPi + 3 H+ | several | - | - | 21299212
RXN-16586 | CPD-17883 → Acyl carrier protein + 11',11'--dimethyl-2'-epi-fumiquinazoline A | several | - | - | 21299212
RXN-16584 | Acyl carrier protein + ATP + 2-Aminoisobutyric acid → AMP + CPD-17882 + PPi | several | - | - | 21299212
RXN-16587 | 11',11'--dimethyl-2'-epi-fumiquinazoline A + NADPH + O2 + H+ → NH3 + (2R)-3-[(9S, 9aR)-9-hydroxy-2,2-dimethyl-3-oxo-1H, 2H, 3H, 9H, 9aH-imidazolidino[1,2-a] indol-9-yl]-2-(2-acetyl-4-oxo-3,4-dihydroquinazolin-3-yl) propanoate + NADP | several | - | - | 21299212
RXN-16588 | (2R)-3-[(9S, 9aR)-9-hydroxy-2,2-dimethyl-3-oxo-1H, 2H, 3H, 9H, 9aH-imidazolidino[1,2-a] indol-9-yl]-2-(2-acetyl-4-oxo-3,4-dihydroquinazolin-3-yl) propanoate → deoxynortryptoquialanone + H2O | several | - | - | 21299212
RXN-16589 | deoxynortryptoquialanone + NADPH + O2 + H+ → tryptoquialanone + NADP + H2O | several | - | - | 21299212
RXN-16590 | tryptoquialanone + NADPH + H+ → (4'R, 9S,9aS)-1-hydroxy-4'-(2-[(1S)-1-hydroxyethyl]-4-oxo-3,4-dihydroquinazolin-3-yl)-2,2-dimethyl-1,2,3,9a-tetrahydrospiro9imidazolidino(1,2-a] indole-9,2'-oxolane]-3,5'-dione + NADP | several | - | - | 21299212
RXN-16591 | Acetyl-CoA + (4'R, 9S,9aS)-1-hydroxy-4'-(2-[(1S)-1-hydroxyethyl]-4-oxo-3,4-dihydroquinazolin-3-yl)-2,2-dimethyl-1,2,3,9a-tetrahydrospiro9imidazolidino(1,2-a] indole-9,2'-oxolane]-3,5'-dione → CoA + tryptoquialanine | several | - | - | 21299212